One subsystem of KBase model GCF_000092425.1, a genome-scale metabolic model of Truepera radiovictrix DSM 17093: 26 reactions and 25 genes.
The model file names no subsystems; reactions are grouped by the subsystem or pathway that their identifiers have in BiGG, VMH, KEGG or MetaCyc, so a group may be only a fragment of its pathway.

- 2-Oxoglutarate + N2-Succinyl-L-ornithine <=> L-Glutamate + N-Succinyl-L-glutamate 5-semialdehyde in the cytosol. N2-succinyl-L-ornithine:2-oxoglutarate 5-aminotransferase (EC 2.6.1.13, 2.6.1.81), encoded by TRAD_RS14495.
- ATP + L-Glutamate <=> ADP + L-Glutamyl 5-phosphate in the cytosol. ATP:L-glutamate 5-phosphotransferase (EC 2.7.2.11), encoded by TRAD_RS01675.
- NADPH + H+ + L-Glutamyl 5-phosphate => NADP + Phosphate + L-Glutamate5-semialdehyde in the cytosol. L-glutamate-5-semialdehyde:NADP+ 5-oxidoreductase (phosphorylating) (EC 1.2.1.41), encoded by TRAD_RS06810.
- L-Glutamate5-semialdehyde => H2O + H+ + 1-Pyrroline-5-carboxylate in the cytosol. L-glutamate 5-semialdehyde dehydratase (spontaneous), no gene assigned.
- FAD + L-Proline <=> FADH2 + 1-Pyrroline-5-carboxylate in the cytosol. Proline dehydrogenase (EC 1.5.99.8), encoded by TRAD_RS09315.
- NADP + L-Proline <=> NADPH + 2 H+ + 1-Pyrroline-5-carboxylate in the cytosol. L-Proline:NADP+ 5-oxidoreductase (EC 1.5.1.2), encoded by TRAD_RS08750.
- NAD + L-Proline <=> NADH + 2 H+ + 1-Pyrroline-5-carboxylate in the cytosol. L-Proline:NAD+ 5-oxidoreductase (EC 1.5.1.2), encoded by TRAD_RS08750.
- 2-Oxoglutarate + Ornithine <=> L-Glutamate + L-Glutamate5-semialdehyde in the cytosol. L-Ornithine:2-oxo-acid aminotransferase (EC 2.6.1.13), encoded by TRAD_RS14495.
- Acetyl-CoA + L-Glutamate => CoA + H+ + N-Acetyl-L-glutamate in the cytosol. Acetyl-CoA:L-glutamate N-acetyltransferase (EC 2.3.1.1), encoded by TRAD_RS00315.
- L-Glutamate + N-Acetylornithine <=> Ornithine + N-Acetyl-L-glutamate in the cytosol. N2-Acetyl-L-ornithine:L-glutamate N-acetyltransferase (EC 2.3.1.35), encoded by TRAD_RS00315.
- Ornithine => NH3 + L-Proline in the cytosol. L-ornithine ammonia-lyase (cyclizing; L-proline-forming) (EC 4.3.1.12), encoded by TRAD_RS12790.
- H2O + N-Acetylornithine <=> Acetate + Ornithine in the cytosol. N2-Acetyl-L-ornithine amidohydrolase (EC 3.5.1.14, 3.5.1.16), encoded by TRAD_RS13290 and TRAD_RS11950 and TRAD_RS12885.
- Ornithine + Carbamoylphosphate => Phosphate + H+ + Citrulline in the cytosol. Carbamoyl-phosphate:L-ornithine carbamoyltransferase (EC 2.1.3.3), encoded by TRAD_RS00325.
- Ornithine + H+ => CO2 + Putrescine in the cytosol. L-ornithine carboxy-lyase (putrescine-forming) (EC 4.1.1.17), no gene assigned.
- ATP + N-Acetyl-L-glutamate <=> ADP + n-acetylglutamyl-phosphate in the cytosol. ATP:N-acetyl-L-glutamate 5-phosphotransferase (EC 2.7.2.8), encoded by TRAD_RS02295.
- NADPH + H+ + n-acetylglutamyl-phosphate => NADP + Phosphate + 2-Acetamido-5-oxopentanoate in the cytosol. N-acetyl-L-glutamate-5-semialdehyde:NADP+ 5-oxidoreductase (phosphrylating) (EC 1.2.1.38), encoded by TRAD_RS06925 and TRAD_RS00320.
- 2-Oxoglutarate + N-Acetylornithine <=> L-Glutamate + 2-Acetamido-5-oxopentanoate in the cytosol. N2-Acetyl-L-ornithine:2-oxoglutarate aminotransferase (EC 2.6.1.11), encoded by TRAD_RS06955 and TRAD_RS14495.
- H2O + NAD + L-Glutamate5-semialdehyde => NADH + L-Glutamate + 2 H+ in the cytosol. L-Glutamate 5-semialdehyde:NAD+ oxidoreductase (EC 1.2.1.88, 1.5.1.12), encoded by TRAD_RS09320.
- H2O + 4-Guanidinobutanamide => NH3 + 4-Guanidinobutanoate in the cytosol. 4-Guanidinobutanamide amidohydrolase (EC 3.5.1.4), encoded by TRAD_RS00300.
- L-Arginine + H+ => CO2 + Agmatine in the cytosol. L-arginine carboxy-lyase (agmatine-forming) (EC 4.1.1.19), encoded by TRAD_RS00420.
- H2O + Agmatine => NH3 + N-Carbamoylputrescine in the cytosol. Agmatine iminohydrolase (EC 3.5.3.12), encoded by TRAD_RS09910.
- H2O + L-Arginine => Ornithine + Urea in the cytosol. L-Arginine amidinohydrolase (EC 3.5.3.1), encoded by TRAD_RS11705.
- FAD + trans-4-Hydroxy-L-proline <=> FADH2 + 3-Hydroxy-L-1-pyrroline-5-carboxylate in the cytosol. trans-4-Hydroxy-L-proline:(acceptor) oxidoreductase (EC 1.5.-.-), encoded by TRAD_RS09315.
- H2O + NADP + 4-Aminobutanal => NADPH + 2 H+ + GABA in the cytosol. 4-Aminobutyraldehyde:NAD+ oxidoreductase (EC 1.2.1.3), encoded by TRAD_RS07615 and TRAD_RS04180 and TRAD_RS15520 and TRAD_RS00620.
- H2O + NAD + 4-Aminobutanal => NADH + 2 H+ + GABA in the cytosol. 4-aminobutanal:NAD+ 1-oxidoreductase (EC 1.2.1.-, 1.2.1.19, 1.2.1.3), encoded by TRAD_RS07615 and TRAD_RS04180 and TRAD_RS15520 and TRAD_RS00620.
- H2O + 3 H+ + Allophanate => 2 CO2 + 2 NH3 in the cytosol. Urea-1-carboxylate amidohydrolase (EC 3.5.1.54), encoded by TRAD_RS07570.

Subsystem: Arginine and proline metabolism